One subsystem of AGORA2 Escherichia coli B7A, a genome-scale metabolic model of Escherichia coli B7A, version 2.01: 3 reactions and 5 genes.

- Adenine + 5-Phospho-alpha-D-ribose 1-diphosphate -> AMP + Diphosphate in the cytosol. Adenine Phosphoribosyltransferase (EC 2.4.2.7, 2.4.2.8), encoded by L960_RS09210 or WP_000127356.1.
- Guanine + 5-Phospho-alpha-D-ribose 1-diphosphate -> GMP + Diphosphate in the cytosol. Guanine Phosphoribosyltransferase (EC 2.4.2.22, 2.4.2.7, 2.4.2.8), encoded by L960_RS10480.
- 5-Phospho-alpha-D-ribose 1-diphosphate + uracil -> Diphosphate + UMP in the cytosol. uracil phosphoribosyltransferase (EC 2.4.2.9), encoded by (L960_RS22250 or WP_001295473.1) and unknown gene.

Subsystem: Nucleotide salvage pathway